Galactose metabolism in Cutibacterium acnes SK137
Subsystem of 553199.9 (emmamglass/Bacterial_Pathogens_GENRE_Database), a genome-scale metabolic model of Cutibacterium acnes SK137. It holds 12 reactions and 27 genes.
The model file names no subsystems; reactions are grouped by the subsystem or pathway that their identifiers have in BiGG, VMH, KEGG or MetaCyc, so a group may be only a fragment of its pathway.
The model names genes by KEGG entries, such as alus:STSP2_02529. These are probably homologs, not this organism's own genes.

reaction | equation | compartment | EC | gene rule | PMID
rxn07043_c: Galactan Galactohydrolase | H2O → beta D-Galactose | cytosol | 3.2.1.145, 3.2.1.23 | alus:STSP2_02529 or ttm:Tthe_1930 or arh:AHiyo8_44430 or prl:BCB70_09295 or pak:HMPREF0675_4752 | -
rxn35560_c: Lactose galactohydrolase | beta-Lactose + H2O ⇌ ALPHA-D-GLUCOSE + beta D-Galactose | cytosol | 3.2.1.108 | alus:STSP2_02529 or ttm:Tthe_1930 or pak:HMPREF0675_4752 | -
rxn33488_c: Sucrose Alpha-Glucohydrolase | Sucrose + H2O ⇌ D-Fructose + ALPHA-D-GLUCOSE | cytosol | 3.2.1.10, 3.2.1.20, 3.2.1.26 | pak:HMPREF0675_4668 or pac:PPA1630 or pak:HMPREF0675_5412 | -
rxn06934_c: Protein-N(pai)-phosphohistidine:sugar N(pai)-phosphotransferase | Dulcose + Protein N-pros-phosphohistidine ⇌ Galactitol 1-phosphate + Protein histidine | cytosol | 2.7.1.69 | pak:HMPREF0675_3022 or pak:HMPREF0675_3023 or pacc:PAC1_00110 or pac:PPA0366 or pak:HMPREF0675_3020 or pac:PPA0365 or pak:HMPREF0675_3397 | -
rxn15459_c: Protein-N(pai)-phosphohistidine:sugar N(pai)-phosphotransferase | beta-Lactose + Protein N-pros-phosphohistidine ⇌ Lactose-6-phosphate + Protein histidine | cytosol | 2.7.1.69 | lra:LRHK_640 or dpm:FNV33_06645 or avs:AWM76_08810 | -
rxn34770_c: ATP:D-galactose 1-phosphotransferase | ATP + Galactose ⇌ ADP + H+ + D-Galactose 1-phosphate | cytosol | 2.7.1.6 | pak:HMPREF0675_5262 or pac:PPA2287 | -
rxn00701_c: UDPglucose:alpha-D-galactose-1-phosphate uridylyltransferase | UDP-glucose + D-Galactose 1-phosphate ⇌ UDP-galactose + Glucose-1-phosphate | cytosol | 2.7.7.12 | splb:SFPGR_08870 or pcay:FRD00_02935 | -
rxn38829_c: 4-epimerase | UDP-glucose ⇌ UDP-galactose | cytosol | 5.1.3.2 | pac:PPA0069 or kfl:Kfla_2495 | -
rxn32803_c: CTP:D-Tagatose 6-phosphate 1-phosphotransferase | D-Tagatose 6-phosphate + CTP ⇌ D-Tagatose 1,6-biphosphate + H+ + CDP | cytosol | 2.7.1.11 | pac:PPA0143 or pak:HMPREF0675_5342 | -
rxn32571_c: ITP:D-Tagatose 6-phosphate 1-phosphotransferase | ITP + D-Tagatose 6-phosphate ⇌ IDP + H+ + D-Tagatose 1,6-biphosphate | cytosol | 2.7.1.11 | pac:PPA0143 or pak:HMPREF0675_5342 | -
rxn32492_c: UTP:D-Tagatose 6-phosphate 1-phosphotransferase | UTP + D-Tagatose 6-phosphate ⇌ UDP + H+ + D-Tagatose 1,6-biphosphate | cytosol | 2.7.1.11 | pac:PPA0143 or pak:HMPREF0675_5342 | -
rxn33087_c: ATP:D-tagatose-6-phosphate 1-phosphotransferase | ATP + D-Tagatose 6-phosphate ⇌ ADP + H+ + D-Tagatose 1,6-biphosphate | cytosol | 2.7.1.11, 2.7.1.144, 2.7.1.56 | pac:PPA0143 or pach:PAGK_0090 or pak:HMPREF0675_5342 | -